One subsystem of Path2Models BMID000000141953, a genome-scale metabolic model of Campylobacter jejuni subsp. jejuni serotype O:6 (strain 81116 / NCTC 11828): 2 reactions and 3 genes.
The model assigns no subsystems; reactions are grouped by the KEGG pathway of their KEGG reaction, so a group may be only a fragment of its pathway. Arrows are two-way because the pipeline did not curate directions.

1. phosphoenolpyruvate 2,3-phosphonomutase, EC 5.4.2.9
   H(+) + phosphoenolpyruvate ⇌ 3-phosphonatopyruvate  (intracellular)
   Genes: C8J_1331 or C8J_1332
   KEGG R00661

2. Phosphonoacetate phosphonohydrolase, EC 3.11.1.2
   H2O + hydrogen phosphonatoacetate(2-) ⇌ H(+) + acetate + phosphate  (intracellular)
   Genes: C8J_0174
   KEGG R00318

Genes: C8J_1331, C8J_1332, C8J_0174

Subsystem: Phosphonate and phosphinate metabolism